One subsystem of ala_ana (SBRG/MetPath), a genome-scale metabolic model of Escherichia coli str. K-12 substr. MG1655: 6 reactions.

Boundary reactions, cytosol, leaves the system: P-Cresol; 5'-deoxyribose; Aminoacetaldehyde; S-Adenosyl-4-methylthio-2-oxobutanoate; (2R,4S)-2-methyl-2,3,3,4-tetrahydroxytetrahydrofuran; Oxamate.

Subsystem: Intracellular demand